Pathway: Cysteine and methionine metabolism - Metallosphaera sedula Ron 12/II
KEGG pathway mpru00270
Organism: Metallosphaera sedula Ron 12/II (Prokaryotes > Archaea > Thermoproteota > Metallosphaera)
Projected from a reference pathway through KEGG orthologs, so not all of it need apply to this organism.
Class: Metabolism > Amino acid metabolism

[Methionine biosynthesis, aspartate => homoserine => methionine (module M00017, partly present)]
1. L-Aspartate => 4-Phospho-L-aspartate. ATP + L-Aspartate <=> ADP + 4-Phospho-L-aspartate (R00480, EC 2.7.2.4). Catalysed by aspartate kinase: DFR88_09745.
2. 4-Phospho-L-aspartate => L-Aspartate 4-semialdehyde. L-Aspartate 4-semialdehyde + Orthophosphate + NADP+ <=> 4-Phospho-L-aspartate + NADPH + H+ (R02291, EC 1.2.1.11). Catalysed by aspartate-semialdehyde dehydrogenase: asd (DFR88_09740).
3. L-Aspartate 4-semialdehyde <=> L-Homoserine. L-Homoserine + NAD+ <=> L-Aspartate 4-semialdehyde + NADH + H+ (R01773, EC 1.1.1.3). Catalysed by homoserine dehydrogenase: DFR88_08155. Alternatively: L-Homoserine + NADP+ <=> L-Aspartate 4-semialdehyde + NADPH + H+ (R01775, EC 1.1.1.3). Catalysed by homoserine dehydrogenase: DFR88_08155.
4. L-Homoserine <=> O-Succinyl-L-homoserine. Reaction R01777. No gene is listed for this step.
5. O-Succinyl-L-homoserine => L-Cystathionine. O-Succinyl-L-homoserine + L-Cysteine <=> L-Cystathionine + Succinate (R03260, EC 2.5.1.48). Catalysed by cystathionine gamma-synthase: DFR88_03215.
6. From the product of step 3: L-Homoserine => O-Phospho-L-homoserine. ATP + L-Homoserine <=> ADP + O-Phospho-L-homoserine (R01771, EC 2.7.1.39). Catalysed by homoserine kinase: DFR88_03220.
7. O-Phospho-L-homoserine => L-Cystathionine. Reaction R13363. No gene is listed for this step.
8. L-Cystathionine => L-Homocysteine. Reaction R01286. No gene is listed for this step.
9. L-Homocysteine => L-Methionine. 5-Methyltetrahydropteroyltri-L-glutamate + L-Homocysteine <=> Tetrahydropteroyltri-L-glutamate + L-Methionine (R04405, EC 2.1.1.14). Catalysed by 5-methyltetrahydropteroyltriglutamate--homocysteine methyltransferase: DFR88_06975, DFR88_06980.

[Methionine degradation (module M00035, partly present)]
1. L-Methionine => S-Adenosyl-L-methionine. Orthophosphate + Diphosphate + S-Adenosyl-L-methionine <=> ATP + L-Methionine + H2O (R00177, EC 2.5.1.6). Catalysed by S-adenosylmethionine synthetase: DFR88_05465.
2. S-Adenosyl-L-methionine => S-Adenosyl-L-homocysteine. S-Adenosyl-L-methionine + DNA cytosine <=> S-Adenosyl-L-homocysteine + 5-Methylcytosine in DNA (R04858, EC 2.1.1.37). Catalysed by DNA (cytosine-5)-methyltransferase 1: DFR88_06795.
3. S-Adenosyl-L-homocysteine => L-Homocysteine. S-Adenosyl-L-homocysteine + H2O <=> Adenosine + L-Homocysteine (R00192, EC 3.13.2.1). Catalysed by adenosylhomocysteinase: DFR88_06910.
4. L-Serine + L-Homocysteine => L-Cystathionine. Reaction R01290. No gene is listed for this step.

[Further reactions]
S-Adenosyl-L-methionine => S-Adenosylmethioninamine. S-Adenosyl-L-methionine + H+ <=> S-Adenosylmethioninamine + CO2 (R00178, EC 4.1.1.50). Catalysed by S-adenosylmethionine decarboxylase: speD (DFR88_08495), speD (DFR88_10045).
S-Adenosylmethioninamine => 5'-Methylthioadenosine. S-Adenosylmethioninamine + Putrescine <=> 5'-Methylthioadenosine + Spermidine (R01920, EC 2.5.1.16). Catalysed by spermidine synthase: DFR88_06950.
5'-Methylthioadenosine => S-Methyl-5-thio-D-ribose 1-phosphate. 5'-Methylthioadenosine + Orthophosphate <=> Adenine + S-Methyl-5-thio-D-ribose 1-phosphate (R01402, EC 2.4.2.28). Catalysed by 5'-methylthioadenosine phosphorylase: DFR88_03135, DFR88_10410.
S-Methyl-5-thio-D-ribose 1-phosphate <=> S-Methyl-5-thio-D-ribulose 1-phosphate (R04420, EC 5.3.1.23). Catalysed by methylthioribose-1-phosphate isomerase: mtnA (DFR88_06850).
5'-Methylthioadenosine => 5'-S-Methyl-5'-thioinosine. 5'-Methylthioadenosine + H2O <=> 5'-S-Methyl-5'-thioinosine + Ammonia (R09660, EC 3.5.4.31). Catalysed by 5-methylthioadenosine/S-adenosylhomocysteine deaminase: DFR88_08040.
S-Inosyl-L-homocysteine => S-Adenosyl-L-homocysteine. S-Adenosyl-L-homocysteine + H2O <=> S-Inosyl-L-homocysteine + Ammonia (R00193, EC 3.5.4.28). Catalysed by 5-methylthioadenosine/S-adenosylhomocysteine deaminase: DFR88_08040.
O-Acetyl-L-homoserine => L-Homocysteine. O-Acetyl-L-homoserine + Thiosulfate + Thioredoxin + H+ <=> L-Homocysteine + Sulfite + Thioredoxin disulfide + Acetate (R02026). Catalysed by cystathionine gamma-synthase: DFR88_03215.
O-Acetyl-L-homoserine => L-Cystathionine. O-Acetyl-L-homoserine + L-Cysteine <=> L-Cystathionine + Acetate (R03217, EC 2.5.1.48). Catalysed by cystathionine gamma-synthase: DFR88_03215.
O-Succinyl-L-homoserine => 2-Oxobutanoate. O-Succinyl-L-homoserine + H2O <=> 2-Oxobutanoate + Succinate + Ammonia (R00999, EC 2.5.1.48). Catalysed by cystathionine gamma-synthase: DFR88_03215.
O-Succinyl-L-homoserine => L-Homocysteine. O-Succinyl-L-homoserine + Hydrogen sulfide <=> L-Homocysteine + Succinate (R01288, EC 2.5.1.48). Catalysed by cystathionine gamma-synthase: DFR88_03215.
3-Sulfino-L-alanine => 3-Sulfinylpyruvate. 3-Sulfino-L-alanine + 2-Oxoglutarate <=> 3-Sulfinylpyruvate + L-Glutamate (R02619, EC 2.6.1.1). Catalysed by aspartate aminotransferase: DFR88_09825.
Mercaptopyruvate => Pyruvate. Mercaptopyruvate + Thioredoxin <=> Hydrogen sulfide + Pyruvate + Thioredoxin disulfide (R03105, EC 2.8.1.2). Catalysed by thiosulfate/3-mercaptopyruvate sulfurtransferase: DFR88_00455, DFR88_04830.
L-Cysteine <=> Mercaptopyruvate. L-Cysteine + 2-Oxoglutarate <=> Mercaptopyruvate + Glutamate (R00896, EC 2.6.1.1). Catalysed by aspartate aminotransferase: DFR88_09825.
L-Cysteate <=> 3-Sulfopyruvate. L-Cysteate + 2-Oxoglutarate <=> 3-Sulfopyruvate + L-Glutamate (R02433, EC 2.6.1.1). Catalysed by aspartate aminotransferase: DFR88_09825.
L-Serine => O-Phospho-L-serine. ADP + L-Serine <=> AMP + O-Phospho-L-serine (R12342, EC 2.7.1.226). Catalysed by L-serine kinase (ADP): DFR88_07600.
3-Phosphonooxypyruvate <=> 3-Phospho-D-glycerate. 3-Phospho-D-glycerate + NAD+ <=> 3-Phosphonooxypyruvate + NADH + H+ (R01513, EC 1.1.1.95). Catalysed by D-3-phosphoglycerate dehydrogenase / 2-oxoglutarate reductase: DFR88_09870.
(2R)-3-Sulfolactate <=> 3-Sulfopyruvate. (2R)-3-Sulfolactate + NAD+ <=> 3-Sulfopyruvate + NADH + H+ (R07136, EC 1.1.1.37). Catalysed by malate dehydrogenase: DFR88_04310.
(2R)-3-Sulfolactate => HSO3- + Pyruvate. (2R)-3-Sulfolactate <=> Pyruvate + HSO3- (R07633, EC 4.4.1.24). Catalysed by (2R)-sulfolactate sulfo-lyase subunit alpha: DFR88_00910; (2R)-sulfolactate sulfo-lyase subunit beta: DFR88_00905.
